Nitrogen Metabolism in Escherichia coli str. K-12 substr. MG1655
Subsystem of REL (aakashsur/AG3C), a genome-scale metabolic model of Escherichia coli str. K-12 substr. MG1655. It holds 13 reactions and 16 genes.

reaction | equation | compartment | EC | gene rule | PMID
_4-(2-Aminoethyl)-1,2-benzenediol:oxygen oxidoreductase(deaminating)(flavin-containing) | O2 + H2O + Dopamine → Ammonium + 3,4-Dihydroxyphenylacetaldehyde + Hydrogen peroxide | periplasm | 1.4.3.21, 1.4.3.4, 1.4.9.2 | tynA | -
allantoinase | H2O + Allantoin → Allantoate + H+ | cytosol | 3.5.2.5 | allB | -
Cyanate aminohydrolase | Cyanate + 3 H+ + Bicarbonate → 2 CO2 + Ammonium | cytosol | 4.2.1.104 | cynS | -
NADH:flavorubredoxin oxidoreductase | H+ + Nicotinamide adenine dinucleotide - reduced + 2 Nitric oxide → H2O + Nicotinamide adenine dinucleotide + Nitrous oxide | cytosol | 1.7.1.14 | (norW) and (norV) | -
Nitrate reductase (Ubiquinol-8) | Ubiquinol-8 [cytosol] + Nitrate [periplasm] → Ubiquinone-8 [cytosol] + H2O [periplasm] + Nitrite [periplasm] | several | - | (napB and napA) and (napC) and (napG) and (napH) | -
nitrite Reductase (Ubiquinole-8, periplasm) | 2 H+ [periplasm] + Nitrite [periplasm] + 3 Ubiquinol-8 [cytosol] → 3 Ubiquinone-8 [cytosol] + Ammonium [periplasm] + 2 H2O [periplasm] | several | - | nrfA and nrfD and nrfB and nrfC | -
nitrite Reductase (Menaquinole-8, periplasm) | 2 H+ [periplasm] + Nitrite [periplasm] + 3 Menaquinol 8 [cytosol] → 2 H2O [periplasm] + Ammonium [periplasm] + 3 Menaquinone 8 [cytosol] | several | - | nrfA and nrfD and nrfB and nrfC | -
Nitrate reductase (Menaquinol-8) (periplasm) | Nitrate [periplasm] + Menaquinol 8 [cytosol] → Menaquinone 8 [cytosol] + H2O [periplasm] + Nitrite [periplasm] | several | 1.7.99.4 | (napC) and (napB and napA) | -
nitric oxide dioxygenase | 2 O2 + Nicotinamide adenine dinucleotide - reduced + 2 Nitric oxide → 2 Nitrate + Nicotinamide adenine dinucleotide + H+ | cytosol | 1.14.12.17 | hmp | -
nitric oxide dioxygenase | Nicotinamide adenine dinucleotide phosphate - reduced + 2 O2 + 2 Nitric oxide → Nicotinamide adenine dinucleotide phosphate + 2 Nitrate + H+ | cytosol | 1.14.12.17 | hmp | -
Phenethylamine oxidase | O2 + Phenethylamine + H2O → Ammonium + Hydrogen peroxide + Phenylacetaldehyde | periplasm | 1.4.3.21, 1.4.3.22, 1.4.3.4 | tynA | -
Tyramine:oxygen oxidoreductase(deaminating)(flavin-containing) (periplasm) | O2 + Tyramine + H2O → 4-Hydroxyphenylacetaldehyde + Ammonium + Hydrogen peroxide | periplasm | 1.4.3.21, 1.4.3.22, 1.4.3.4 | tynA | -
Ureidoglycolate hydrolase | H2O + 2 H+ + (-)-Ureidoglycolate → CO2 + Glyoxylate + 2 Ammonium | cytosol | 3.5.1.116, 3.5.3.19 | allA | -

Genes: tynA, allB, cynS, norW, norV, napB, napA, napC, napG, napH, hmp, nrfA, nrfD, nrfB, nrfC, allA